One subsystem of Path2Models BMID000000142617, a genome-scale metabolic model of Roseburia intestinalis M50/1: 6 reactions and 8 genes.
The model assigns no subsystems; reactions are grouped by the KEGG pathway of their KEGG reaction, so a group may be only a fragment of its pathway. Arrows are two-way because the pipeline did not curate directions.

1. UDPglucose:1,2-diacylglycerol 3-D-glucosyltransferase, EC 2.4.1.157
   H(+) + UDP + 3-D-Glucosyl-1,2-diacylglycerol <-> UDP-D-glucose(2-) + 1,2-diacyl-sn-glycerol  (intracellular)
   Genes: ROI_16830
   KEGG R02689

2. acyl-CoA:1-acyl-sn-glycerol-3-phosphate 2-O-acyltransferase, EC 2.3.1.51
   a 1,2-diacylglycerol-3-phosphate + CoA <-> 1-acyl-sn-glycerol 3-phosphate + acyl-CoA  (intracellular)
   Genes: ROI_16750
   KEGG R02241

3. acyl-CoA:sn-glycerol-3-phosphate 1-O-acyltransferase, EC 2.3.1.15
   CoA + 1-acyl-sn-glycerol 3-phosphate <-> acyl-CoA + sn-glycerol 3-phosphate(2-)  (intracellular)
   Genes: ROI_10510 or ROI_11240 or ROI_16820
   KEGG R00851

4. ATP:glycerol 3-phosphotransferase, EC 2.7.1.30
   H(+) + sn-glycerol 3-phosphate(2-) + ADP <-> ATP + alditol  (intracellular)
   Genes: ROI_40520
   KEGG R00847

5. sn-glycerol-3-phosphate phosphohydrolase, EC 3.1.3.21
   H2O + sn-glycerol 3-phosphate(2-) <-> alditol + phosphate  (intracellular)
   Genes: ROI_40520
   KEGG R00841

6. Digalactosyl-diacylglycerol galactohydrolase, EC 3.2.1.22
   3-[alpha-D-galactosyl-(1->6)-beta-D-galactosyl]-1,2-diacyl-sn-glycerol + H2O <-> D-galactopyranose + 1,2-diacyl-3-beta-D-galactosyl-sn-glycerol  (intracellular)
   Genes: ROI_26950 or ROI_36280
   KEGG R04470

Genes: ROI_16830, ROI_16750, ROI_10510, ROI_11240, ROI_16820, ROI_40520, ROI_26950, ROI_36280

Subsystem: Glycerolipid metabolism